One subsystem of DP (cumbof/muODE), a genome-scale metabolic model of an organism or community that the file does not name: 5 reactions and 2 genes.

reaction | equation | compartment | EC | gene rule | PMID
acetyl-CoA:L-serine O-acetyltransferase | Acetyl-CoA + L-Serine -> CoA + O-Acetyl-L-serine | cytosol | 2.3.1.30 | DS996359_1_366 | -
O3-Acetyl-L-serine acetate-lyase (adding hydrogen sulfide) | O-Acetyl-L-serine + H2S2O3 <-> H+ + Acetate + S-sulfocysteine | cytosol | 2.5.1.47 | DS996360_1_32 | -
Glutathione:protein-disulfide oxidoreductase | 2 GSH + Insulin <-> Oxidized glutathione + Insulin dithiol | cytosol | 1.8.4.2 | - | -
Glutathione:protein-disulfide oxidoreductase | Oxidized glutathione + Protein dithiol <-> 2 GSH + Protein disulfide | cytosol | 1.8.4.2 | - | -
glutaredoxin reductase | 2 GSH + glutaredoxin (oxidized) <-> Oxidized glutathione + glutaredoxin (reduced) | cytosol | 1.8.4.2 | - | -

Subsystem: L-cysteine biosynthesis VII (from S-sulfo-L-cysteine)